# De Novo Triacylglycerol Biosynthesis TG(14:0/18:2(9Z,12Z)/22:5(7Z,10Z,13Z,16Z,19Z)) (SMP0016624, PW017499)

Organism: Homo sapiens
Category: Metabolic

## Description
A triglyceride (TG, triacylglycerol, TAG, or triacylglyceride) is an ester derived from glycerol and three fatty acids. Triglycerides are the main constituents of body fat in humans and other animals, as well as vegetable fat. They are also present in the blood to enable the bidirectional transference of adipose fat and blood glucose from the liver, and are a major component of human skin oils. (Wikipedia) De novo biosynthesis of triglycerides is also known as the phosphatidic acid pathway, and it is mainly associated with the liver and adipose tissue. All membrane-localized enzymes are coloured dark green in the image. First, dihydroxyacetone phosphate (or glycerone phosphate) from glycolysis is used by the cytosolic enzyme glycerol-3-phosphate dehydrogenase [NAD(+)] to synthesize sn-glycerol 3-phosphate. Second, the mitochondrial outer membrane enzyme glycerol-3-phosphate acyltransferase esterifies an acyl-group to the sn-1 position of sn-glycerol 3-phosphate to form 1-acyl-sn-glycerol 3-phosphate (lysophosphatidic acid or LPA). The next three steps are localized to the endoplasmic reticulum membrane. The enzyme 1-acyl-sn-glycerol-3-phosphate acyltransferase converts LPA into phosphatidic acid (1,2-diacyl-sn-glycerol 3-phosphate) by esterifying an acyl-group to the sn-2 position of the glycerol backbone. Next, magnesium-dependent phosphatidate phosphatase catalyzes the conversion of phosphatidic acid into diacylglycerol. Last, the enzyme diacylglycerol O-acyltransferase synthesizes triacylglycerol from diacylglycerol and a fatty acyl-CoA.

## Reactions
1. NADH + Dihydroxyacetone phosphate + Hydrogen Ion => NAD + Glycerol 3-phosphate; enzyme: Glycerol-3-phosphate dehydrogenase [NAD(+)], cytoplasmic (GPD1)
2. Tetradecanoyl-CoA + Glycerol 3-phosphate => Coenzyme A + LPA(14:0/0:0); enzyme: Glycerol-3-phosphate acyltransferase 1, mitochondrial (GPAM)
3. Linoleoyl-CoA + LPA(14:0/0:0) => Coenzyme A + PA(14:0/18:2(9Z,12Z)); enzyme: 1-acyl-sn-glycerol-3-phosphate acyltransferase alpha (AGPAT1)
4. Water + PA(14:0/18:2(9Z,12Z)) => DG(14:0/18:2(9Z,12Z)/0:0) + Phosphate; enzyme: Phosphatidate phosphatase LPIN1 (LPIN1)
5. Clupanodonoyl-CoA + DG(14:0/18:2(9Z,12Z)/0:0) => Coenzyme A + TG(14:0/18:2(9Z,12Z)/22:5(7Z,10Z,13Z,16Z,19Z)); enzyme: Diacylglycerol O-acyltransferase 1 (DGAT1)

## Linked pathways
Glycolysis via Dihydroxyacetone phosphate

## Proteins
Glycerol-3-phosphate acyltransferase 1, mitochondrial (GPAM, Q9HCL2); Glycerol-3-phosphate dehydrogenase [NAD(+)], cytoplasmic (GPD1, P21695); 1-acyl-sn-glycerol-3-phosphate acyltransferase alpha (AGPAT1, Q99943); Diacylglycerol O-acyltransferase 1 (DGAT1, O75907); Phosphatidate phosphatase LPIN1 (LPIN1, Q14693)

## Metabolites
Clupanodonoyl-CoA; Coenzyme A; DG(14:0/18:2(9Z,12Z)/0:0); Dihydroxyacetone phosphate; Glycerol 3-phosphate; Hydrogen Ion; LPA(14:0/0:0); Linoleoyl-CoA; NAD; NADH; PA(14:0/18:2(9Z,12Z)); Phosphate; TG(14:0/18:2(9Z,12Z)/22:5(7Z,10Z,13Z,16Z,19Z)); Tetradecanoyl-CoA; Water

## References
PMID 18238778, PMID 21873652, PMID 16214399, PMID 8944226, PMID 24549054, PMID 7772607, PMID 14702039, PMID 17974005